Vitamin B6 metabolism in Lactiplantibacillus plantarum
Subsystem of Lactobacillus plantarum strain Nizo2260 (Tjmoutinho/Lactobacillus), a genome-scale metabolic model of Lactiplantibacillus plantarum. It holds 7 reactions and 4 genes.
The model file names no subsystems; reactions are grouped by the subsystem or pathway that their identifiers have in BiGG, VMH, KEGG or MetaCyc, so a group may be only a fragment of its pathway.

1. D-erythrose 4-phosphate:NAD+ oxidoreductase (rxn01331_c), EC 1.2.1.72
   H2O + NAD + D-Erythrose4-phosphate → NADH + 2 H+ + 4-Phosphoerythronate  (cytosol)
   Genes: 1590_._235_._peg_._2872

2. ATP:pyridoxal 5'-phosphotransferase (rxn00124_c), EC 2.7.1.35
   ATP + Pyridoxal ⇌ ADP + Pyridoxal phosphate + H+  (cytosol)
   Genes: 1590_._235_._peg_._2732

3. O-Phospho-4-hydroxy-L-threonine phospho-lyase (adding water) (rxn03446_c), EC 4.2.3.1
   H2O + 4-(Phosphonooxy)-threonine → Phosphate + 4-Hydroxy-L-threonine  (cytosol)
   Genes: 1590_._235_._peg_._2464

4. ATP:pyridoxine 5'-phosphotransferase (rxn01396_c), EC 2.7.1.-, 2.7.1.35
   ATP + Pyridoxol ⇌ ADP + H+ + Pyridoxine phosphate  (cytosol)
   Genes: 1590_._235_._peg_._2732

5. ATP:pyridoxal 5'-phosphotransferase (rxn01807_c), EC 2.7.1.35
   ATP + PM ⇌ ADP + H+ + Pyridoxamine phosphate  (cytosol)
   Genes: 1590_._235_._peg_._2732

6. O-Phospho-4-hydroxy-L-threonine:2-oxoglutarate aminotransferase (rxn03445_c), EC 2.6.1.52
   2-Oxoglutarate + 4-(Phosphonooxy)-threonine ⇌ L-Glutamate + 2-Oxo-3-hydroxy-4-phosphobutanoate  (cytosol)
   Genes: 1590_._235_._peg_._1882

7. Pyridoxal 5-phosphate synthase (rxn05144_c)
   L-Glutamine + Glyceraldehyde3-phosphate + D-Ribulose5-phosphate → 3 H2O + Phosphate + Pyridoxal phosphate + L-Glutamate + H+  (cytosol)

Genes: 1590_._235_._peg_._2872, 1590_._235_._peg_._2732, 1590_._235_._peg_._2464, 1590_._235_._peg_._1882